Ectocarpus_Saccharina_orthofinder (natJimenez/eukaryo_methods): free phenylpropanoid acid biosynthesis
Organism: an organism or community that the file does not name
3 reactions and 4 genes.

1. caffeate 3-O-methyltransferase (RXN-1104)
   trans-caffeate + S-adenosyl-L-methionine → H+ + ferulate + S-adenosyl-L-homocysteine  (cytosol)
   Genes: CBJ26058.1

2. rxn02554 (RXN-1121)
   H+ + ferulate + NADPH + oxygen → 5-hydroxyferulate + H2O + NADP+  (cytosol)
   Genes: (CBN78790.1) or (CBJ26805.1) or (CBN79213.1)

3. caffeate O-methyltransferase (RXN-3422)
   S-adenosyl-L-methionine + 5-hydroxyferulate → H+ + sinapate + S-adenosyl-L-homocysteine  (cytosol)
   Genes: CBJ26058.1

Genes: CBJ26058.1, CBN78790.1, CBJ26805.1, CBN79213.1